A KEGG organism pathway
Organism: Brevundimonas sp. AJA228-03 (Prokaryotes > Bacteria > Alphaproteobacteria > Brevundimonas)
Projected from a reference pathway through KEGG orthologs, so not all of it need apply to this organism.

## Reaction sequence 1
1. ADP => dADP. dADP + Thioredoxin disulfide + H2O <=> Thioredoxin + ADP (R02017, EC 1.17.4.1). Catalysed by ribonucleoside-diphosphate reductase alpha chain: HZ989_02015, HZ989_10550; ribonucleoside-diphosphate reductase beta chain: HZ989_01990.
2. dADP <=> dATP. ATP + dADP <=> ADP + dATP (R01137, EC 2.7.4.6). Catalysed by nucleoside-diphosphate kinase: ndk (HZ989_10625).
3. New starting compound: GDP => dGDP. dGDP + Thioredoxin disulfide + H2O <=> GDP + Thioredoxin (R02019, EC 1.17.4.1). Catalysed by ribonucleoside-diphosphate reductase alpha chain: HZ989_02015, HZ989_10550; ribonucleoside-diphosphate reductase beta chain: HZ989_01990.
4. dGDP <=> dGTP. ATP + dGDP <=> ADP + dGTP (R01857, EC 2.7.4.6). Catalysed by nucleoside-diphosphate kinase: ndk.
5. New starting compound: CDP => dCDP. dCDP + Thioredoxin disulfide + H2O <=> Thioredoxin + CDP (R02024, EC 1.17.4.1). Catalysed by ribonucleoside-diphosphate reductase alpha chain: HZ989_02015, HZ989_10550; ribonucleoside-diphosphate reductase beta chain: HZ989_01990.
6. dCDP <=> dCTP. ATP + dCDP <=> ADP + dCTP (R02326, EC 2.7.4.6). Catalysed by nucleoside-diphosphate kinase: ndk.
7. New starting compound: UDP <=> dUDP. dUDP + Thioredoxin disulfide + H2O <=> Thioredoxin + UDP (R02018, EC 1.17.4.1). Catalysed by ribonucleoside-diphosphate reductase alpha chain: HZ989_02015, HZ989_10550; ribonucleoside-diphosphate reductase beta chain: HZ989_01990.
8. dUDP <=> dUTP. ATP + dUDP <=> ADP + dUTP (R02331, EC 2.7.4.6). Catalysed by nucleoside-diphosphate kinase: ndk.

## Reaction sequence 2
1. UDP <=> dUDP. Reaction R02018 (HZ989_02015, HZ989_10550, HZ989_01990), as in step 7 of reaction sequence 1.
2. dUDP <=> dUTP. Reaction R02331 (ndk), as in step 8 of reaction sequence 1.
3. dUTP => dUMP. dUTP + H2O <=> dUMP + Diphosphate (R02100, EC 3.6.1.23). Catalysed by dUTP diphosphatase: dut (HZ989_01270).
4. dUMP => dTMP. dUMP + 5,10-Methylenetetrahydrofolate <=> Dihydrofolate + dTMP (R02101, EC 2.1.1.45). Catalysed by thymidylate synthase: HZ989_11425.
5. dTMP => dTDP. ATP + dTMP <=> ADP + dTDP (R02094, EC 2.7.4.9). Catalysed by dTMP kinase: HZ989_10140.
6. dTDP <=> dTTP. ATP + dTDP <=> ADP + dTTP (R02093, EC 2.7.4.6). Catalysed by nucleoside-diphosphate kinase: ndk.

## Reaction sequence 3
1. IMP => Xanthosine 5'-phosphate. IMP + NAD+ + H2O <=> Xanthosine 5'-phosphate + NADH + H+ (R01130, EC 1.1.1.205). Catalysed by IMP dehydrogenase: guaB (HZ989_07155).
2. Xanthosine 5'-phosphate => GMP. ATP + Xanthosine 5'-phosphate + Ammonia <=> AMP + Diphosphate + GMP (R01230, EC 6.3.5.2). Catalysed by GMP synthase (glutamine-hydrolysing): guaA (HZ989_07175). Alternatively: ATP + Xanthosine 5'-phosphate + L-Glutamine + H2O <=> AMP + Diphosphate + GMP + L-Glutamate (R01231, EC 6.3.5.2). Catalysed by GMP synthase (glutamine-hydrolysing): guaA.
3. GMP <=> GDP. ATP + GMP <=> ADP + GDP (R00332, EC 2.7.4.8). Catalysed by guanylate kinase: gmk (HZ989_11990).
4. GDP <=> GTP. ATP + GDP <=> ADP + GTP (R00330, EC 2.7.4.6). Catalysed by nucleoside-diphosphate kinase: ndk.

## Reaction sequence 4
1. UMP <=> UDP. ATP + UMP <=> ADP + UDP (R00158, EC 2.7.4.22). Catalysed by uridylate kinase: HZ989_11540.
2. UDP <=> UTP. ATP + UDP <=> ADP + UTP (R00156, EC 2.7.4.6). Catalysed by nucleoside-diphosphate kinase: ndk.
3. UTP => CTP. ATP + UTP + Ammonia <=> ADP + Orthophosphate + CTP (R00571, EC 6.3.4.2). Catalysed by CTP synthase: HZ989_10160. Alternatively: ATP + UTP + L-Glutamine + H2O <=> ADP + Orthophosphate + CTP + L-Glutamate (R00573, EC 6.3.4.2). Catalysed by CTP synthase: HZ989_10160.
4. CTP <=> CDP. ATP + CDP <=> ADP + CTP (R00570, EC 2.7.4.6). Catalysed by nucleoside-diphosphate kinase: ndk.

## Reaction sequence 5
1. IMP => N6-(1,2-Dicarboxyethyl)-AMP. GTP + IMP + L-Aspartate <=> GDP + Orthophosphate + N6-(1,2-Dicarboxyethyl)-AMP (R01135, EC 6.3.4.4). Catalysed by adenylosuccinate synthase: HZ989_13145.
2. N6-(1,2-Dicarboxyethyl)-AMP => AMP. N6-(1,2-Dicarboxyethyl)-AMP <=> Fumarate + AMP (R01083, EC 4.3.2.2). Catalysed by adenylosuccinate lyase: HZ989_12930.
3. AMP <=> ADP. ATP + AMP <=> 2 ADP (R00127, EC 2.7.4.3). Catalysed by adenylate kinase: HZ989_06640.
4. ADP <=> ATP. ATP + NDP <=> ADP + Nucleoside triphosphate (R00331, EC 2.7.4.6). Catalysed by nucleoside-diphosphate kinase: ndk.

## Reaction sequence 6 (genes listed for only part of it)
1. AMP => IMP. Reaction R00181. No gene is listed for this step.
2. IMP => Inosine. IMP + H2O <=> Inosine + Orthophosphate (R01126, EC 3.1.3.5). Catalysed by 5'/3'-nucleotidase: surE (HZ989_12165).
3. From the substrate of step 1: AMP => Adenosine. AMP + H2O <=> Adenosine + Orthophosphate (R00183, EC 3.1.3.5). Catalysed by 5'/3'-nucleotidase: surE.
4. Adenosine => Inosine. Adenosine + H2O <=> Inosine + Ammonia (R01560, EC 3.5.4.4). Catalysed by purine-nucleoside/S-methyl-5'-thioadenosine phosphorylase / adenosine deaminase: pgeF (HZ989_05690).
5. Inosine <=> Hypoxanthine. Inosine + Orthophosphate <=> Hypoxanthine + alpha-D-Ribose 1-phosphate (R01863, EC 2.4.2.1). Catalysed by purine-nucleoside/S-methyl-5'-thioadenosine phosphorylase / adenosine deaminase: pgeF.
6. Hypoxanthine => Xanthine. Reaction R01768 or R01769. No gene is listed for this step.
7. Xanthine => Urate. Reaction R02103 or R02107. No gene is listed for this step.

## Reaction sequence 7 (genes listed for only part of it)
1. GMP => Guanosine. GMP + H2O <=> Guanosine + Orthophosphate (R01227, EC 3.1.3.5). Catalysed by 5'/3'-nucleotidase: surE.
2. Guanosine <=> Guanine. Guanosine + Orthophosphate <=> Guanine + alpha-D-Ribose 1-phosphate (R02147, EC 2.4.2.1). Catalysed by purine-nucleoside/S-methyl-5'-thioadenosine phosphorylase / adenosine deaminase: pgeF.
3. Guanine => Xanthine. Reaction R01676. No gene is listed for this step.
4. Xanthine => Urate. Reaction R02103 or R02107. No gene is listed for this step.

## Further reactions
- AMP => Adenine. AMP + H2O <=> Adenine + D-Ribose 5-phosphate (R00182, EC 3.2.2.4). Catalysed by AMP nucleosidase: HZ989_00885.
- Adenine => Hypoxanthine. Adenine + H2O <=> Hypoxanthine + Ammonia (R01244, EC 3.5.4.2). Catalysed by adenine deaminase: HZ989_12750.
- Hypoxanthine => IMP. IMP + Diphosphate <=> Hypoxanthine + 5-Phospho-alpha-D-ribose 1-diphosphate (R01132, EC 2.4.2.8). Catalysed by hypoxanthine phosphoribosyltransferase: HZ989_01505.
- dGTP => Deoxyguanosine. dGTP + H2O <=> Deoxyguanosine + Triphosphate (R01856, EC 3.1.5.1). Catalysed by dGTPase: HZ989_04945.
- dGMP => Deoxyguanosine. dGMP + H2O <=> Deoxyguanosine + Orthophosphate (R01968, EC 3.1.3.5, 3.1.3.89). Catalysed by 5'/3'-nucleotidase: surE; 5'-nucleotidase: HZ989_08860.
- Guanine => GMP. GMP + Diphosphate <=> Guanine + 5-Phospho-alpha-D-ribose 1-diphosphate (R01229, EC 2.4.2.8). Catalysed by hypoxanthine phosphoribosyltransferase: HZ989_01505.
- dGMP <=> dGDP. ATP + dGMP <=> ADP + dGDP (R02090, EC 2.7.4.8). Catalysed by guanylate kinase: gmk.
- UMP => Uridine. UMP + H2O <=> Uridine + Orthophosphate (R00963, EC 3.1.3.5). Catalysed by 5'/3'-nucleotidase: surE.
- Uridine => UMP. ATP + Uridine <=> ADP + UMP (R00964, EC 2.7.1.48). Catalysed by uridine kinase: udk (HZ989_11150).
- Uridine => UMP. GTP + Uridine <=> GDP + UMP (R00968, EC 2.7.1.48). Catalysed by uridine kinase: udk.
- CMP => Cytidine. CMP + H2O <=> Cytidine + Orthophosphate (R00511, EC 3.1.3.5). Catalysed by 5'/3'-nucleotidase: surE.
- Cytidine => CMP. ATP + Cytidine <=> ADP + CMP (R00513, EC 2.7.1.48). Catalysed by uridine kinase: udk.
- CMP <=> CDP. ATP + CMP <=> ADP + CDP (R00512, EC 2.7.4.25). Catalysed by CMP/dCMP kinase: HZ989_04335.
- Cytidine => CMP. GTP + Cytidine <=> GDP + CMP (R00517, EC 2.7.1.48). Catalysed by uridine kinase: udk.
- dUMP => dUDP. ATP + dUMP <=> ADP + dUDP (R02098, EC 2.7.4.9). Catalysed by dTMP kinase: HZ989_10140.
- dUMP => Deoxyuridine. dUMP + H2O <=> Deoxyuridine + Orthophosphate (R02102, EC 3.1.3.5, 3.1.3.89). Catalysed by 5'/3'-nucleotidase: surE; 5'-nucleotidase: HZ989_08860.
- dCMP => Deoxycytidine. dCMP + H2O <=> Deoxycytidine + Orthophosphate (R01664, EC 3.1.3.5, 3.1.3.89). Catalysed by 5'/3'-nucleotidase: surE; 5'-nucleotidase: HZ989_08860.
- dCMP <=> dCDP. ATP + dCMP <=> ADP + dCDP (R01665, EC 2.7.4.25). Catalysed by CMP/dCMP kinase: HZ989_04335.
- dCTP => dUTP. dCTP + H2O <=> dUTP + Ammonia (R02325, EC 3.5.4.13). Catalysed by dCTP deaminase: HZ989_01150.
- dTMP => Thymidine. dTMP + H2O <=> Thymidine + Orthophosphate (R01569, EC 3.1.3.5, 3.1.3.89). Catalysed by 5'/3'-nucleotidase: surE; 5'-nucleotidase: HZ989_08860.
- dTTP => dTMP. dTTP + H2O <=> dTMP + Diphosphate (R11323, EC 3.6.1.9, 3.6.1.-). Catalysed by nucleoside triphosphate diphosphatase: mazG (HZ989_11330); nucleoside triphosphate pyrophosphatase: HZ989_02495, maf (HZ989_07815).
- Adenosine <=> Adenine. Adenosine + Orthophosphate <=> Adenine + alpha-D-Ribose 1-phosphate (R01561, EC 2.4.2.1). Catalysed by purine-nucleoside/S-methyl-5'-thioadenosine phosphorylase / adenosine deaminase: pgeF.
- Xanthine => Xanthosine 5'-phosphate. Xanthosine 5'-phosphate + Diphosphate <=> Xanthine + 5-Phospho-alpha-D-ribose 1-diphosphate (R02142, EC 2.4.2.8). Catalysed by hypoxanthine phosphoribosyltransferase: HZ989_01505.
- Xanthosine 5'-phosphate => Xanthosine. Xanthosine 5'-phosphate + H2O <=> Xanthosine + Orthophosphate (R02719, EC 3.1.3.5). Catalysed by 5'/3'-nucleotidase: surE.
- ATP => AMP. ATP + H2O <=> AMP + Diphosphate (R00087, EC 3.6.1.9). Catalysed by nucleoside triphosphate diphosphatase: mazG.
- GTP => GMP. GTP + H2O <=> GMP + Diphosphate (R00426, EC 3.6.1.9). Catalysed by nucleoside triphosphate diphosphatase: mazG.
- UTP => UMP. UTP + H2O <=> UMP + Diphosphate (R00662, EC 3.6.1.9, 3.6.1.-). Catalysed by nucleoside triphosphate diphosphatase: mazG; nucleoside triphosphate pyrophosphatase: HZ989_02495, maf.
- CTP => CMP. CTP + H2O <=> CMP + Diphosphate (R00515, EC 3.6.1.9, 3.6.1.-). Catalysed by nucleoside triphosphate diphosphatase: mazG; nucleoside triphosphate pyrophosphatase: HZ989_02495, maf.
- XTP => Xanthosine 5'-phosphate. XTP + H2O <=> Xanthosine 5'-phosphate + Diphosphate (R02720, EC 3.6.1.66). Catalysed by XTP/dITP diphosphohydrolase: rdgB (HZ989_02795).
- dIDP <=> dITP. ATP + dIDP <=> ADP + dITP (R03530, EC 2.7.4.6). Catalysed by nucleoside-diphosphate kinase: ndk.
- dITP => 2'-Deoxyinosine 5'-phosphate. dITP + H2O <=> 2'-Deoxyinosine 5'-phosphate + Diphosphate (R03531, EC 3.6.1.66). Catalysed by XTP/dITP diphosphohydrolase: rdgB.
- 2'-Deoxyinosine 5'-phosphate => Deoxyinosine. 2'-Deoxyinosine 5'-phosphate + H2O <=> Deoxyinosine + Orthophosphate (R12958, EC 3.1.3.5, 3.1.3.89). Catalysed by 5'/3'-nucleotidase: surE; 5'-nucleotidase: HZ989_08860.
- IDP <=> ITP. ATP + IDP <=> ADP + ITP (R00722, EC 2.7.4.6). Catalysed by nucleoside-diphosphate kinase: ndk.
- dAMP <=> dADP. ATP + dAMP <=> ADP + dADP (R01547, EC 2.7.4.3). Catalysed by adenylate kinase: HZ989_06640.
- dAMP => Deoxyadenosine. dAMP + H2O <=> Deoxyadenosine + Orthophosphate (R02088, EC 3.1.3.5, 3.1.3.89). Catalysed by 5'/3'-nucleotidase: surE; 5'-nucleotidase: HZ989_08860.

This pathway is Nucleotide metabolism - Brevundimonas sp. AJA228-03.
KEGG pathway brea01232
Class: Pathway map

## Modules complete in this genome
- Adenine ribonucleotide biosynthesis, IMP => ADP,ATP (M00049)
- Guanine ribonucleotide biosynthesis, IMP => GDP,GTP (M00050)
- Pyrimidine ribonucleotide biosynthesis, UMP => UDP/UTP,CDP/CTP (M00052)
- Deoxyribonucleotide biosynthesis, ADP/GDP/CDP/UDP => dATP/dGTP/dCTP/dUTP (M00053)
- Pyrimidine deoxyribonucleotide biosynthesis, UDP => dTTP (M00938)
